AGORA2 Eisenbergiella nov ERR2221109: Starch and sucrose metabolism
Organism: Eisenbergiella nov ERR2221109
20 reactions and 36 genes.

- cellobiose + H2O -> 2 D-glucose in the cytosol. 1,4-beta-D-Glucan glucohydrolase (EC 3.2.1.21), encoded by ERR2221109.contigs.RAST.CDS.4775 or ERR2221109.contigs.RAST.CDS.4572 or ERR2221109.contigs.RAST.CDS.803 or ERR2221109.contigs.RAST.CDS.813 or ERR2221109.contigs.RAST.CDS.156 or ERR2221109.contigs.RAST.CDS.185 or ERR2221109.contigs.RAST.CDS.1340 or ERR2221109.contigs.RAST.CDS.821 or ERR2221109.contigs.RAST.CDS.2149 or ERR2221109.contigs.RAST.CDS.5781 or ERR2221109.contigs.RAST.CDS.6540 or ERR2221109.contigs.RAST.CDS.104 or ERR2221109.contigs.RAST.CDS.2672 or ERR2221109.contigs.RAST.CDS.5423 or ERR2221109.contigs.RAST.CDS.1941 or ERR2221109.contigs.RAST.CDS.1258 or ERR2221109.contigs.RAST.CDS.3866 or ERR2221109.contigs.RAST.CDS.4172.
- H2O + alpha-Methyl-D-glucoside <-> D-glucose + methanol in the cytosol. beta-glucosidase (methyl-alpha-D-glucoside) (EC 3.2.1.21), encoded by ERR2221109.contigs.RAST.CDS.1941 or ERR2221109.contigs.RAST.CDS.3866 or ERR2221109.contigs.RAST.CDS.4172 or ERR2221109.contigs.RAST.CDS.1258 or ERR2221109.contigs.RAST.CDS.2672 or ERR2221109.contigs.RAST.CDS.104 or ERR2221109.contigs.RAST.CDS.6540 or ERR2221109.contigs.RAST.CDS.5781 or ERR2221109.contigs.RAST.CDS.5423 or ERR2221109.contigs.RAST.CDS.821 or ERR2221109.contigs.RAST.CDS.2149 or ERR2221109.contigs.RAST.CDS.803 or ERR2221109.contigs.RAST.CDS.813 or ERR2221109.contigs.RAST.CDS.4775 or ERR2221109.contigs.RAST.CDS.4572 or ERR2221109.contigs.RAST.CDS.185 or ERR2221109.contigs.RAST.CDS.1340 or ERR2221109.contigs.RAST.CDS.156.
- H2O + beta-Methylglucoside <-> D-glucose + methanol in the cytosol. beta-glucosidase (EC 3.2.1.21), encoded by ERR2221109.contigs.RAST.CDS.1258 or ERR2221109.contigs.RAST.CDS.4172 or ERR2221109.contigs.RAST.CDS.3866 or ERR2221109.contigs.RAST.CDS.1941 or ERR2221109.contigs.RAST.CDS.5423 or ERR2221109.contigs.RAST.CDS.104 or ERR2221109.contigs.RAST.CDS.6540 or ERR2221109.contigs.RAST.CDS.5781 or ERR2221109.contigs.RAST.CDS.2672 or ERR2221109.contigs.RAST.CDS.2149 or ERR2221109.contigs.RAST.CDS.821 or ERR2221109.contigs.RAST.CDS.156 or ERR2221109.contigs.RAST.CDS.1340 or ERR2221109.contigs.RAST.CDS.185 or ERR2221109.contigs.RAST.CDS.4572 or ERR2221109.contigs.RAST.CDS.4775 or ERR2221109.contigs.RAST.CDS.813 or ERR2221109.contigs.RAST.CDS.803.
- Dextrin + 5 H2O -> 6 D-glucose in the cytosol. Maltodextrin glucosidase (dextrin) (EC 3.2.1.20), encoded by ERR2221109.contigs.RAST.CDS.6411 or ERR2221109.contigs.RAST.CDS.3903.
- H2O + Sucrose 6-phosphate -> D-Fructose + D-Glucose 6-phosphate in the cytosol. beta-fructofuranosidase (EC 3.2.1.26), encoded by ERR2221109.contigs.RAST.CDS.2573 or ERR2221109.contigs.RAST.CDS.5954 or ERR2221109.contigs.RAST.CDS.882 or ERR2221109.contigs.RAST.CDS.4957 or ERR2221109.contigs.RAST.CDS.5473.
- ADP alpha-D-glucoside(2-) -> ADP + Glycogen + H+ in the cytosol. glycogen synthase (ADPGlc) (EC 2.4.1.21), encoded by ERR2221109.contigs.RAST.CDS.6623.
- Glycogen + phosphate -> D-Glucose 1-phosphate in the cytosol. glycogen phosphorylase, encoded by ERR2221109.contigs.RAST.CDS.313 or ERR2221109.contigs.RAST.CDS.2.
- H2O + Isomaltose, Brachiose -> 2 D-glucose in the cytosol. Isomaltose 6-alpha-D-glucanohydrolase (EC 3.2.1.10), encoded by ERR2221109.contigs.RAST.CDS.3903 or ERR2221109.contigs.RAST.CDS.6411.
- H2O + Trehalose -> 2 D-glucose in the cytosol. Alpha, Alpha-Trehalase (EC 3.2.1.28), encoded by ERR2221109.contigs.RAST.CDS.427 or ERR2221109.contigs.RAST.CDS.1863 or ERR2221109.contigs.RAST.CDS.1904.
- Maltose + maltotriose -> D-glucose + Maltotetraose in the cytosol. Amylomaltase (maltotriose) (EC 2.4.1.25), encoded by ERR2221109.contigs.RAST.CDS.3.
- Maltose + Maltotetraose -> D-glucose + maltopentaose in the cytosol. Amylomaltase (maltotetraose) (EC 2.4.1.25), encoded by ERR2221109.contigs.RAST.CDS.3.
- Maltose + maltopentaose -> D-glucose + Maltohexaose in the cytosol. Amylomaltase (maltopentaose) (EC 2.4.1.25), encoded by ERR2221109.contigs.RAST.CDS.3.
- Maltose + Maltohexaose -> D-glucose + maltoheptaose in the cytosol. Amylomaltase (maltohexaose) (EC 2.4.1.25), encoded by ERR2221109.contigs.RAST.CDS.3.
- H2O + maltoheptaose -> D-glucose + Maltohexaose in the cytosol. Maltodextrin glucosidase (maltoheptaose) (EC 3.2.1.1), encoded by ERR2221109.contigs.RAST.CDS.6411 or ERR2221109.contigs.RAST.CDS.3903.
- H2O + Maltohexaose -> D-glucose + maltopentaose in the cytosol. Maltodextrin glucosidase (maltohexaose) (EC 3.2.1.1), encoded by ERR2221109.contigs.RAST.CDS.6411 or ERR2221109.contigs.RAST.CDS.3903.
- H2O + maltopentaose -> D-glucose + Maltotetraose in the cytosol. Maltodextrin glucosidase (maltopentaose) (EC 3.2.1.1), encoded by ERR2221109.contigs.RAST.CDS.6411 or ERR2221109.contigs.RAST.CDS.3903.
- H2O + Maltotetraose -> D-glucose + maltotriose in the cytosol. Maltodextrin glucosidase (maltotetraose) (EC 3.2.1.1), encoded by ERR2221109.contigs.RAST.CDS.3903 or ERR2221109.contigs.RAST.CDS.6411.
- H2O + maltotriose -> D-glucose + Maltose in the cytosol. Maltodextrin Glucosidase (Maltotriose) (EC 3.2.1.20), encoded by ERR2221109.contigs.RAST.CDS.3903 or ERR2221109.contigs.RAST.CDS.6411.
- H2O + Maltose -> 2 D-glucose in the cytosol. Alpha-Glucosidase (EC 3.2.1.20), encoded by (ERR2221109.contigs.RAST.CDS.6411 or ERR2221109.contigs.RAST.CDS.3903) or (ERR2221109.contigs.RAST.CDS.2691 or ERR2221109.contigs.RAST.CDS.1057) or ERR2221109.contigs.RAST.CDS.5597.
- Acetyl-CoA + Maltose <-> Acetyl-maltose + CoA in the cytosol. maltose O-acetyltransferase (EC 2.3.1.79), encoded by ERR2221109.contigs.RAST.CDS.1553.